One subsystem of Path2Models BMID000000142386, a genome-scale metabolic model of Serratia sp. AS13: 2 reactions and 2 genes.
The model assigns no subsystems; reactions are grouped by the KEGG pathway of their KEGG reaction, so a group may be only a fragment of its pathway. Arrows are two-way because the pipeline did not curate directions.

1. R07809_c, EC 3.2.1.52
   H2O + MNXM9280 <=> N-acetyl-D-galactosamine + MNXM9325  (intracellular)
   Genes: SerAS13_0479 or SerAS13_1204

2. R07810_c, EC 3.2.1.52
   H2O + MNXM7904 <=> N-acetyl-D-galactosamine + MNXM9325  (intracellular)
   Genes: SerAS13_0479 or SerAS13_1204

Genes: SerAS13_0479, SerAS13_1204

Subsystem: Glycosaminoglycan degradation